blankName (saracardoso/Metabolic_Models): Glycine, serine and threonine metabolism
Organism: Homo sapiens
63 reactions and 50 genes.

- ATP + glycerate → 3-phospho-D-glycerate + ADP + H+ in the cytosol. MAR00457 (EC 2.7.1.31), encoded by GLYCTK. PMID 16753811, 216417, 2537226, 6252205. Closed in the default model.
- 3-phospho-D-glycerate + NAD+ → 3-phosphonooxypyruvate + H+ + NADH in the cytosol. MAR03839 (EC 1.1.1.95), encoded by PHGDH or UBAC2. PMID 14645240. Closed in the default model.
- 3-phosphonooxypyruvate + glutamate → 3-phosphoserine + AKG in the cytosol. MAR03841 (EC 2.6.1.52), encoded by PSAT1. PMID 12633500, 6089514. Closed in the default model.
- 3-phosphoserine + H2O → Pi + serine in the cytosol. MAR03843 (EC 3.1.3.3), encoded by VPS29 or PSPH. PMID 4307821. Closed in the default model.
- serine + THF → 5,10-methylene-THF + glycine + H2O in the cytosol. MAR03845 (EC 2.1.2.1), encoded by SHMT1. PMID 10762066, 6821365, 8505317. Closed in the default model.
- glycine + SAM → H+ + SAH + sarcosine in the cytosol. MAR03901 (EC 2.1.1.20), encoded by GNMT. PMID 9597750.
- formaldehyde + H+ + NADPH + sarcosine ⇌ dimethylglycine + H2O + NADP+ in the cytosol. MAR04700 (EC 1.5.8.4), encoded by PDPR or DMGDH.
- arginine + glycine ⇌ guanidinoacetate + ornithine in the cytosol. MAR04582 (EC 2.1.4.1), encoded by GATM. PMID 15465786, 9148748.
- glycine + hexanoyl-CoA → CoA + H+ + Hexanoyl-Glycine in the cytosol. Formation of Hexanoyl-Glycine (EC 2.3.1.13), encoded by GLYAT. PMID 500826, 8283379, 22133302, 8725270. Closed in the default model.
- glycine + Suberyl Coenzyme A → CoA + H+ + Suberyl-Glycine in the cytosol. Formation of Suberyl-Glycine (EC 2.3.1.13), encoded by GLYAT. PMID 2775902, 947635. Closed in the default model.
- serine → H+ + NH3 + pyruvate in the cytosol. MAR03883 (EC 4.3.1.17, 4.3.1.19), encoded by SDS or SDSL or SRR. PMID 4433562. Closed in the default model.
- pyruvate + serine → alanine + hydroxypyruvate in the cytosol. MAR04198 (EC 2.6.1.51), encoded by AGXT. PMID 10347152, 6469715.
- serine → dehydroalanine + H2O in the cytosol. MAR04200 (EC 4.3.1.17, 4.3.1.19), encoded by SDS or SDSL or SRR. PMID 4433562. Closed in the default model.
- dehydroalanine + H2O → H+ + NH3 + pyruvate in the cytosol. MAR03974 (EC 4.3.1.17, 4.3.1.19), encoded by SDS or SDSL or SRR. PMID 15618015, 4156834. Closed in the default model.
- ATP + glycerate → 3-phospho-D-glycerate + ADP + H+ in the mitochondria. MAR00460 (EC 2.7.1.31), encoded by GLYCTK. PMID 16753811, 216417, 2537226, 6252205. Closed in the default model.
- CoA + H+ + isobutyrylglycine → glycine + isobutyryl-CoA in the mitochondria. MAR03750 (EC 2.3.1.13), encoded by GLYAT or GLYATL2 or GLYATL1. PMID 3707752. Closed in the default model.
- CoA + H+ + isovalerylglycine ⇌ glycine + isovaleryl-CoA in the mitochondria. MAR03771 (EC 2.3.1.13), encoded by GLYAT or GLYATL2 or GLYATL1. PMID 3707752.
- 2-methylbutyryl-CoA + glycine → 2-methylbutyrylglycine + CoA + H+ in the mitochondria. MAR03782 (EC 2.3.1.13), encoded by GLYAT or GLYATL2 or GLYATL1. PMID 3707752. Closed in the default model.
- CoA + L-2-amino-3-oxobutanoic acid ⇌ acetyl-CoA + glycine in the mitochondria. MAR03847 (EC 2.3.1.29), encoded by GCAT.
- acetyl-CoA + glycine → CoA + H+ + Acetyl-Glycine in the mitochondria. Acetylation of Glycine, no gene assigned. PMID 24816252.
- acetyl-CoA + threonine → CoA + H+ + Acetyl-Threonine in the mitochondria. Acetylation of Threonine, no gene assigned. PMID 24816252. Closed in the default model.
- acetyl-CoA + homoserine → CoA + H+ + Acetylhomoserine in the mitochondria. Acetylation of Homoserine, no gene assigned. PMID 24816252. Closed in the default model.
- glycine + H+ + succinyl-CoA → 5-aminolevulinate + CO2 + CoA in the mitochondria. MAR04742 (EC 2.3.1.37), encoded by ALAS1 or ALAS2 or CPNE7. PMID 7592562.
- 5,10-methylene-THF + glycine + H2O ⇌ serine + THF in the mitochondria. MAR04792 (EC 2.1.2.1), encoded by SHMT2. PMID 10762066, 6821365, 8505317.
- S-aminomethyldihydrolipoamide + THF → 5,10-methylene-THF + dihydrolipoamide + H+ + NH3 in the mitochondria. MAR08434 (EC 1.8.1.4, 2.1.2.10), encoded by DLD and GCSH and AMT and GLDC.
- H+ + lipoamide + NADH ⇌ dihydrolipoamide + NAD+ in the mitochondria. MAR06409 (EC 1.8.1.4, 2.1.2.10), encoded by DLD and GCSH and AMT and GLDC. PMID 2643922.
- S-aminomethyldihydrolipoylprotein + THF → 5,10-methylene-THF + dihydrolipoylprotein + H+ + NH3 in the mitochondria. MAR08436 (EC 1.8.1.4, 2.1.2.10), encoded by DLD and GCSH and AMT and GLDC.
- H+ + lipoylprotein + NADH ⇌ dihydrolipoylprotein + NAD+ in the mitochondria. MAR08437 (EC 1.8.1.4, 2.1.2.10), encoded by DLD and GCSH and AMT and GLDC.
- glycine + H+ + lipoamide → CO2 + S-aminomethyldihydrolipoamide in the mitochondria. MAR08433 (EC 1.8.1.4, 2.1.2.10), encoded by DLD and GCSH and AMT and GLDC.
- glycine + H+ + lipoylprotein → CO2 + S-aminomethyldihydrolipoylprotein in the mitochondria. MAR08435 (EC 1.4.4.2), encoded by DLD and GCSH and AMT and GLDC.
- glycine + propanoyl-CoA → CoA + H+ + Propionyl-Glycine in the mitochondria. Formation of Propionyl-Glycine (EC 2.3.1.13), encoded by GLYAT. Closed in the default model.
- glycine + tiglyl-CoA → CoA + H+ + Tiglyl Glycine in the mitochondria. Formation of Tiglylglycine (EC 2.3.1.13), encoded by GLYAT. Closed in the default model.
- 3-methylcrotonyl-CoA + FADH2 ⇌ FAD + isovaleryl-CoA in the mitochondria. MAR03770 (EC 1.3.8.5), encoded by ACADSB.
- FADH2 + methacrylyl-CoA ⇌ FAD + isobutyryl-CoA in the mitochondria. MAR03752 (EC 1.3.8.5), encoded by ACADSB.
- 3-methylcrotonoylglycine + CoA + H+ → 3-methylcrotonyl-CoA + glycine in the mitochondria. MAR03772 (EC 2.3.1.13), encoded by GLYAT or GLYATL2 or GLYATL1. PMID 657530, 11406611. Closed in the default model.
- 2-methylbutyryl-CoA + FAD → FADH2 + tiglyl-CoA in the mitochondria. MAR03784 (EC 1.3.8.5), encoded by ACADSB. Closed in the default model.
- H2O + O2 + sarcosine → formaldehyde + glycine + H2O2 in the peroxisome. MAR03849 (EC 1.5.3.1, 1.5.99.1), encoded by SARDH or PIPOX. Closed in the default model.
- glycine + H2O + O2 → glyoxalate + H+ + H2O2 + NH3 in the peroxisome. MAR04789 (EC 1.4.3.3), encoded by DAO. Closed in the default model.
- alanine + glyoxalate → glycine + pyruvate in the peroxisome. MAR04791 (EC 2.6.1.44), encoded by AGXT. Closed in the default model.
- pyruvate + serine → alanine + hydroxypyruvate in the peroxisome. MAR04467 (EC 2.6.1.51), encoded by AGXT. Closed in the default model.
- aminoacetone + H2O + O2 → H+ + H2O2 + methylglyoxal + NH3 in the cytosol. MAR03852 (EC 1.4.3.21), encoded by AOC3. Closed in the default model.
- H+ + methylglyoxal + NADH → D-lactaldehyde + NAD+ in the cytosol. MAR03856 (EC 1.1.1.79, 1.1.1.81), encoded by GRHPR. Closed in the default model.
- H+ + L-2-amino-3-oxobutanoic acid → aminoacetone + CO2 in the mitochondria. MAR03860, no gene assigned.
- 2-amino-3-oxoadipate + CoA → glycine + succinyl-CoA in the mitochondria. MAR03939 (EC 2.3.1.37), encoded by ALAS1 or ALAS2 or CPNE7. PMID 7592562. Closed in the default model.
- H2O + N-acetyl-L-alanine → acetate + alanine in the cytosol. MAR04199 (EC 3.5.1.14), encoded by ABHD14A-ACY1 or ACY1. PMID 9518469. Closed in the default model.
- ATP + creatine → ADP + creatine-phosphate + H+ in the cytosol. MAR04584 (EC 2.7.3.2), encoded by CKM or CKMT2 or CKB or CKMT1A or CKMT1B. Closed in the default model.
- choline + NAD+ → betaine_aldehyde + H+ + NADH in the cytosol. MAR04696 (EC 1.1.99.1), encoded by CHDH.
- betaine_aldehyde + H2O + NAD+ → betaine + 2 H+ + NADH in the cytosol. MAR04697 (EC 1.2.1.8), encoded by ALDH7A1. PMID 10505788, 7646513. Closed in the default model.
- betaine + homocysteine → dimethylglycine + methionine in the cytosol. MAR04699 (EC 2.1.1.5), encoded by BHMT2 or BHMT. Closed in the default model.
- betaine_aldehyde + H2O + NADP+ → betaine + 2 H+ + NADPH in the cytosol. MAR04698 (EC 1.2.1.8), encoded by ALDH7A1. PMID 10505788, 7646513.
- alanine + glyoxalate → glycine + pyruvate in the mitochondria. MAR04788 (EC 2.6.1.44), encoded by AGXT2 or AGXT.
- dimethylglycine + FAD + H2O → FADH2 + formaldehyde + sarcosine in the mitochondria. MAR08439 (EC 1.5.8.4), encoded by DMGDH. Closed in the default model.
- choline + FAD → betaine_aldehyde + FADH2 in the mitochondria. MAR08441 (EC 1.1.99.1), encoded by CHDH. Closed in the default model.
- betaine_aldehyde + H2O + NAD+ → betaine + 2 H+ + NADH in the mitochondria. MAR08440 (EC 1.2.1.8), encoded by ALDH7A1. Closed in the default model.
- ATP + homoserine → ADP + H+ + O-phospho-L-homoserine in the cytosol. MAR09718 (EC 2.7.1.39), no gene assigned.
- H2O + O-phospho-L-homoserine → Pi + threonine in the cytosol. MAR09486 (EC 4.2.3.1), encoded by THNSL1.
- threonine → acetaldehyde + glycine in the cytosol. MAR04284, no gene assigned. Closed in the default model.
- threonine → 2-oxobutyrate + H+ + NH3 in the cytosol. MAR04348 (EC 4.3.1.19), encoded by SDS or SDSL. Closed in the default model.
- 2-oxobutyrate + CoA + NAD+ → CO2 + NADH + propanoyl-CoA in the cytosol. MAR08442 (EC 1.2.7.2), no gene assigned. Closed in the default model.
- 6 ATP + 6 glutamate + THF → 6 ADP + 6 H+ + 6 Pi + THF-hexaglutamate in the cytosol. MAR05392 (EC 6.3.2.17), encoded by FPGS. PMID 16859665, 2645826, 2695555, 7027025, 7142207. Closed in the default model.
- 6 H2O + THF-hexaglutamate → 6 glutamate + THF in the cytosol. MAR05393 (EC 3.4.19.9), encoded by GGH. PMID 12909365, 16859665. Closed in the default model.
- glyoxalate + H+ + NADPH ⇌ glycolate + NADP+ in the cytosol. MAR07702 (EC 1.1.1.79, 1.1.1.81), encoded by GRHPR.
- glycolate + O2 → glyoxalate + H2O2 in the cytosol. MAR07703 (EC 1.1.3.15), encoded by HAO1 or HAO2. Closed in the default model.

Genes: GLYCTK, GLYAT, GLYATL2, GLYATL1, ACADSB, PHGDH, UBAC2, PSAT1, VPS29, PSPH, SHMT1, GCAT, SARDH, PIPOX, AOC3, GRHPR, SDS, SDSL, SRR, GNMT, ALAS1, ALAS2, CPNE7, AGXT, ABHD14A-ACY1, ACY1, GATM, CKM, CKMT2, CKB, CKMT1A, CKMT1B, CHDH, ALDH7A1, BHMT2, BHMT, PDPR, DMGDH, AGXT2, DAO, SHMT2, FPGS, GGH, DLD, GCSH, AMT, GLDC, HAO1, HAO2, THNSL1